Pathway: Sulfur cycle - Sulfurimonas autotrophica
KEGG pathway sua01320
Organism: Sulfurimonas autotrophica (Prokaryotes > Bacteria > Campylobacterota > Sulfurimonas)
Projected from a reference pathway through KEGG orthologs, so not all of it need apply to this organism.
Class: Pathway map

Sulfur is one of the six most common chemical elements CHNOPS that constitute living organisms. This map shows a biogeochemical cycle of sulfur compounds and how different microorganisms are responsible for chemical transformations under different environments including atmospheric, hydrospheric and lithospheric environments. Details of chemical reactions and responsible enzymes are shown in map00920 for Sulfur metabolism. Here chemical transformations are represented by KEGG modules, including sulfur reduction from elemental sulfur to hydrogen sulfide by sulfur-reducing bacteria and archaea, sulfide oxidation from hydrogen sulfide to elemental sulfur by sulfur-oxidizing phototrophs, sulfur oxidataion from thiosulfate to sulfate by sulfur-oxidizing chemotrophs, dissimilatory sulfate reduction by sulfate-reducing bacteria and archaea, and assimilatory sulfate reduction by both prokaryotes and eukaryotes excluding animals.

Reactions:
- Sulfate => Adenylyl sulfate. ATP + Sulfate <=> Diphosphate + Adenylyl sulfate (R00529, EC 2.7.7.4). Catalysed by sulfate adenylyltransferase subunit 1: Saut_0262; sulfate adenylyltransferase subunit 2: Saut_0261; sulfate adenylyltransferase: Saut_1527.
- Adenylyl sulfate => 3'-Phosphoadenylyl sulfate. ATP + Adenylyl sulfate <=> ADP + 3'-Phosphoadenylyl sulfate (R00509, EC 2.7.1.25). Catalysed by adenylylsulfate kinase: Saut_0263, Saut_0264.
- Thiosulfate => Sulfate. Thiosulfate + 5 H2O + 8 Ferricytochrome c <=> 2 Sulfate + 8 Ferrocytochrome c + 10 H+ (R10151). Catalysed by L-cysteine S-thiosulfotransferase: Saut_0994; L-cysteine S-thiosulfotransferase: Saut_0991; S-sulfosulfanyl-L-cysteine sulfohydrolase: Saut_0995; sulfane dehydrogenase subunit SoxC: Saut_2096; sulfur-oxidizing protein SoxY: Saut_0992, Saut_2098; sulfur-oxidizing protein SoxZ: Saut_0993, Saut_2099; S-disulfanyl-L-cysteine oxidoreductase SoxD: Saut_2097.
- Hydrogen sulfide => L-Cysteine. O-Acetyl-L-serine + Hydrogen sulfide <=> L-Cysteine + Acetate (R00897, EC 2.5.1.47). Catalysed by cysteine synthase: Saut_1775.

Modules complete in this genome:
- Cysteine biosynthesis, serine => cysteine (M00021)
- Sulfur oxidation, SOX system, thiosulfate => sulfate (M00595)
